AGORA 1.03 Campylobacter lari RM2100: Valine, leucine, and isoleucine metabolism
Organism: Campylobacter lari RM2100
17 reactions and 7 genes.

1. dihydroxy-acid dehydratase (2,3-dihydroxy-3-methylbutanoate), EC 4.2.1.9
   (R)-2,3-Dihydroxy-3-methylbutanoate -> 3-methyl-2-oxobutanoate + H2O  (cytosol)
   Genes: 306263.1.peg.1374

2. 2-oxoisovalerate dehydrogenase (acylating; 3-methyl-2-oxobutanoate), EC 1.2.1.25
   3-methyl-2-oxobutanoate + CoA + NAD+ -> CO2 + isobutyryl-CoA(4-) + NADH  (cytosol)

3. Valine Transaminase, EC 2.6.1.42, 2.6.1.6
   2-Oxoglutarate + L-valine <-> 3-methyl-2-oxobutanoate + L-glutamate(1-)  (cytosol)
   Genes: 306263.1.peg.1243

4. Isoleucine Transaminase, EC 2.6.1.42
   2-Oxoglutarate + L-isoleucine <-> 3-methyl-2-oxopentanoate + L-glutamate(1-)  (cytosol)
   Genes: 306263.1.peg.1243

5. 2-oxoisovalerate dehydrogenase (acylating; 3-methyl-2-oxopentanoate), EC 1.2.1, 1.2.1.25
   3-methyl-2-oxopentanoate + CoA + NAD+ -> 2-methylbutanoyl-CoA(4-) + CO2 + NADH  (cytosol)
   Genes: unknown gene

6. Leucine Transaminase, EC 2.6.1.42, 2.6.1.6, 2.6.1.67
   2-Oxoglutarate + L-leucine <-> 4-methyl-2-oxopentanoate + L-glutamate(1-)  (cytosol)
   Genes: 306263.5.peg.1390

7. 2-oxoisovalerate dehydrogenase (acylating; 4-methyl-2-oxopentaoate), EC 1.2.1, 1.2.1.25
   4-methyl-2-oxopentanoate + CoA + NAD+ <-> CO2 + Isovaleryl-CoA + NADH  (cytosol)
   Genes: unknown gene

8. ketol-acid reductoisomerase (2,3-dihydroxy-3-methylbutanoate), EC 1.1.1.383, 1.1.1.86
   (R)-2,3-Dihydroxy-3-methylbutanoate + NADP+ <-> (S)-2-Acetolactate + H+ + NADPH  (cytosol)
   Genes: 306263.1.peg.281

9. 2-Acetolactate pyruvate-lyase (carboxylating), EC 2.2.1.6
   (S)-2-Acetolactate + Thiamine diphosphate <-> Hydroxy ethyl Thiamin diphosphate + pyruvate  (cytosol)
   Genes: 306263.1.peg.1012 or 306263.1.peg.1013

10. (S)-2-Aceto-2-hydroxybutanoate pyruvate-lyase (carboxylating)
   2-Oxobutanoate + Hydroxy ethyl Thiamin diphosphate <-> (S)-2-Aceto-2-hydroxybutanoate + Thiamine diphosphate  (cytosol)
   Genes: 306263.1.peg.1012 or 306263.1.peg.1013

11. (S)-2-Aceto-2-hydroxybutanoate isomerase
   (S)-2-Aceto-2-hydroxybutanoate <-> (R)-3-Hydroxy-3-methyl-2-oxopentanoate  (cytosol)
   Genes: g.726.peg.1184 or g.726.peg.1184

12. (R)-2,3-Dihydroxy-3-methylpentanoate:NADP+ oxidoreductase
   (R)-2,3-Dihydroxy-3-methylpentanoate + NADP+ <-> (R)-3-Hydroxy-3-methyl-2-oxopentanoate + H+ + NADPH  (cytosol)
   Genes: g.726.peg.1184 or g.726.peg.1184

13. ketol-acid reductoisomerase (2-Acetolactate), EC 1.1.1.86
   (S)-2-Aceto-2-hydroxybutanoate + H+ + NADPH <-> (R)-2,3-Dihydroxy-3-methylpentanoate + NADP+  (cytosol)
   Genes: 306263.1.peg.281

14. Dihydroxy-acid dehydratase (2,3-dihydroxy-3-methylpentanoate), EC 4.2.1.9
   (R)-2,3-Dihydroxy-3-methylpentanoate -> 3-methyl-2-oxopentanoate + H2O  (cytosol)
   Genes: 306263.1.peg.1374

15. pyruvatethiamin diphosphate acetaldehydetransferase
   H+ + pyruvate + Thiamine diphosphate -> CO2 + Hydroxy ethyl Thiamin diphosphate  (cytosol)
   Genes: 306263.1.peg.1012 or 306263.1.peg.1013

16. (S)-2-Acetolactate isomerase
   (S)-2-Acetolactate <-> 2-Oxo-3-hydroxyisovalerate  (cytosol)
   Genes: g.726.peg.1184

17. ketol-acid reductoisomerase (2,3-dihydroxy-3-methylbutanoate)
   (R)-2,3-Dihydroxy-3-methylbutanoate + NADP+ <-> 2-Oxo-3-hydroxyisovalerate + H+ + NADPH  (cytosol)
   Genes: 306263.1.peg.281